Path2Models BMID000000140292: Fatty acid biosynthesis
Organism: Monodelphis domestica
49 reactions and 21 genes.
The model assigns no subsystems; reactions are grouped by the KEGG pathway of their KEGG reaction, so a group may be only a fragment of its pathway. Arrows are two-way because the pipeline did not curate directions.

1. Hexadecanoyl-[acyl-carrier protein:malonyl-CoA C-acyltransferase(decarboxylating, oxoacyl- and enoyl-reducing and thioester-hydrolysing) (MNXR1836_i), EC 1.3.1.10, 2.3.1.85
   H(+) + trans-Hexadec-2-enoyl-[acp] + NADPH <=> NADP(+) + palmitoyl-[acyl-carrier protein]  (intracellular)
   Genes: FASN

2. R07762 (MNXR36453_i), EC 2.3.1.179, 2.3.1.199, 2.3.1.41
   CO(2) + 3-Oxostearoyl-[acp] + holo-[acyl-carrier protein] <=> carboxyacetyl-[acyl-carrier protein] + palmitoyl-[acyl-carrier protein]  (intracellular)
   Genes: OXSM or LOC100020799

3. Oleoyl-[acyl-carrier protein] hydrolase (MNXR26748_i), EC 2.3.1.85, 3.1.2.14
   H2O + palmitoyl-[acyl-carrier protein] <=> H(+) + palmitate + holo-[acyl-carrier protein]  (intracellular)
   Genes: OLAH or FASN

4. R08159 (MNXR26747_i), EC 3.1.2.14
   H2O + myristoyl-[acyl-carrier protein] <=> H(+) + myristate + holo-[acyl-carrier protein]  (intracellular)
   Genes: FASN or OLAH

5. R08163 (MNXR36491_i), EC 3.1.2.14
   stearate + holo-[acyl-carrier protein] <=> Octadecanoyl-[acyl-carrier protein] + H2O  (intracellular)
   Genes: OLAH

6. R07765 (MNXR1839_i), EC 1.3.1.93
   H(+) + NADH(2-) + (2E)-Octadecenoyl-[acp] <=> Octadecanoyl-[acyl-carrier protein] + NAD(+)  (intracellular)
   Genes: LOC100013660 or TECR

7. Acyl-[acyl-carrier-protein],hydrogen-donor:oxygen oxidoreductase (MNXR59480_i), EC 1.14.19.2
   Oleoyl-[acyl-carrier protein] + 2 H2O + an oxidized electron acceptor <=> Octadecanoyl-[acyl-carrier protein] + AH2 + dioxygen  (intracellular)
   Genes: SCD or SCD5

8. Hexadecanoyl-[acyl-carrier protein]:malonyl-CoA C-acyltransferase(decarboxylating, oxoacyl- and enoyl-reducing) (MNXR1835_i), EC 1.3.1.9, 2.3.1.86
   H(+) + NADH(2-) + trans-Hexadec-2-enoyl-[acp] <=> NAD(+) + palmitoyl-[acyl-carrier protein]  (intracellular)
   Genes: FASN

9. Tetradecanoyl-[acyl-carrier protein]:malonyl-CoA C-acyltransferase(decarboxylating, oxoacyl- and enoyl-reducing) (MNXR1831_i), EC 1.3.1.9, 2.3.1.86
   H(+) + NADH(2-) + trans-Tetradec-2-enoyl-[acp] <=> myristoyl-[acyl-carrier protein] + NAD(+)  (intracellular)
   Genes: FASN

10. Tetradecanoyl-[acyl-carrier protein]:malonyl-[acyl-carrier-protein] C-acyltransferase (decarboxylating) (MNXR36129_i), EC 2.3.1.179, 2.3.1.180, 2.3.1.41, 2.3.1.85, 2.3.1.86
   CO(2) + 3-oxopalmitoyl-[acyl-carrier protein] + holo-[acyl-carrier protein] <=> carboxyacetyl-[acyl-carrier protein] + myristoyl-[acyl-carrier protein]  (intracellular)
   Genes: OXSM or FASN

11. dodecanoyl-[acyl-carrier-protein]:malonyl-[acyl-carrier-protein] C-acyltransferase (decarboxylating) (MNXR54913_i), EC 2.3.1.179, 2.3.1.180, 2.3.1.41, 2.3.1.85, 2.3.1.86
   CO(2) + 3-Oxotetradecanoyl-[acp] + holo-[acyl-carrier protein] <=> carboxyacetyl-[acyl-carrier protein] + a dodecanoyl-[acp]  (intracellular)
   Genes: OXSM or FASN

12. Dodecanoyl-[acyl-carrier-protein] hydrolase (MNXR36855_i), EC 3.1.2.14, 3.1.2.21
   H2O + a dodecanoyl-[acp] <=> H(+) + laurate + holo-[acyl-carrier protein]  (intracellular)
   Genes: OLAH

13. Oleoyl-[acyl-carrier-protein] hydrolase (MNXR35767_i), EC 3.1.2.14
   oleate + holo-[acyl-carrier protein] <=> Oleoyl-[acyl-carrier protein] + H2O  (intracellular)
   Genes: OLAH

14. Decanoyl-[acyl-carrier protein]:malonyl-[acyl-carrier-protein] C-acyltransferase (decarboxylating) (MNXR36128_i), EC 2.3.1.179, 2.3.1.180, 2.3.1.41, 2.3.1.85, 2.3.1.86
   CO(2) + 3-Oxododecanoyl-[acp] + holo-[acyl-carrier protein] <=> decanoyl-[acyl-carrier protein] + carboxyacetyl-[acyl-carrier protein]  (intracellular)
   Genes: OXSM or FASN

15. Decanoyl-[acyl-carrier protein]:malonyl-CoA C-acyltransferase(decarboxylating, oxoacyl- and enoyl-reducing and thioester-hydrolysing) (MNXR1826_i), EC 1.3.1.10, 2.3.1.85
   H(+) + trans-Dec-2-enoyl-[acp] + NADPH <=> decanoyl-[acyl-carrier protein] + NADP(+)  (intracellular)
   Genes: FASN

16. Decanoyl-[acyl-carrier protein]:malonyl-CoA C-acyltransferase(decarboxylating, oxoacyl- and enoyl-reducing) (MNXR1825_i), EC 1.3.1.9, 2.3.1.86
   H(+) + NADH(2-) + trans-Dec-2-enoyl-[acp] <=> decanoyl-[acyl-carrier protein] + NAD(+)  (intracellular)
   Genes: FASN

17. Dodecanoyl-[acyl-carrier protein]:malonyl-CoA C-acyltransferase(decarboxylating, oxoacyl- and enoyl-reducing) (MNXR55308_i), EC 1.3.1.9, 2.3.1.86
   H(+) + NADH(2-) + trans-Dodec-2-enoyl-[acp] <=> a dodecanoyl-[acp] + NAD(+)  (intracellular)
   Genes: FASN

18. Dodecanoyl-[acyl-carrier protein]: malonyl-CoA C-acyltransferase(decarboxylating, oxoacyl- and enoyl-reducing and thioester-hydrolysing) (MNXR55309_i), EC 1.3.1.10, 2.3.1.85
   H(+) + trans-Dodec-2-enoyl-[acp] + NADPH <=> NADP(+) + a dodecanoyl-[acp]  (intracellular)
   Genes: FASN

19. (3R)-3-Hydroxypalmitoyl-[acyl-carrier-protein]:NADP+ oxidoreductase (MNXR190_i), EC 1.1.1.100, 2.3.1.85, 2.3.1.86
   H(+) + 3-oxopalmitoyl-[acyl-carrier protein] + NADPH <=> (3R)-3-Hydroxypalmitoyl-[acyl-carrier protein] + NADP(+)  (intracellular)
   Genes: FASN

20. (3R)-3-Hydroxypalmitoyl-[acyl-carrier-protein] hydro-lyase (MNXR146_i), EC 2.3.1.85, 2.3.1.86, 4.2.1.59, 4.2.1.61
   H2O + trans-Hexadec-2-enoyl-[acp] <=> (3R)-3-Hydroxypalmitoyl-[acyl-carrier protein]  (intracellular)
   Genes: FASN

21. Tetradecanoyl-[acyl-carrier protein]:malonyl-CoA C-acyltransferase(decarboxylating, oxoacyl- and enoyl-reducing and thioester-hydrolysing) (MNXR1832_i), EC 1.3.1.10, 2.3.1.85
   H(+) + trans-Tetradec-2-enoyl-[acp] + NADPH <=> NADP(+) + myristoyl-[acyl-carrier protein]  (intracellular)
   Genes: FASN

22. (3R)-3-Hydroxytetradecanoyl-[acyl-carrier-protein]:NADP+ oxidoreductase (MNXR188_i), EC 1.1.1.100, 2.3.1.85, 2.3.1.86
   H(+) + 3-Oxotetradecanoyl-[acp] + NADPH <=> (3R)-3-Hydroxytetradecanoyl-[acyl-carrier protein] + NADP(+)  (intracellular)
   Genes: FASN

23. (3R)-3-Hydroxypalmitoyl-[acyl-carrier-protein] hydro-lyase (MNXR144_i), EC 2.3.1.85, 2.3.1.86, 4.2.1.59, 4.2.1.61
   H2O + trans-Tetradec-2-enoyl-[acp] <=> (3R)-3-Hydroxytetradecanoyl-[acyl-carrier protein]  (intracellular)
   Genes: FASN

24. (3R)-3-Hydroxydodecanoyl-[acyl-carrier-protein]:NADP+ oxidoreductase (MNXR186_i), EC 1.1.1.100, 2.3.1.85, 2.3.1.86
   H(+) + 3-Oxododecanoyl-[acp] + NADPH <=> (R)-3-Hydroxydodecanoyl-[acp] + NADP(+)  (intracellular)
   Genes: FASN

25. (3R)-3-Hydroxybutanoyl-[acyl-carrier-protein] hydro-lyase (MNXR142_i), EC 2.3.1.85, 2.3.1.86, 4.2.1.58, 4.2.1.59, 4.2.1.60, 4.2.1.61
   H2O + trans-Dodec-2-enoyl-[acp] <=> (R)-3-Hydroxydodecanoyl-[acp]  (intracellular)
   Genes: FASN

26. (3R)-3-Hydroxydecanoyl-[acyl-carrier-protein]:NADP+ oxidoreductase (MNXR185_i), EC 1.1.1.100, 2.3.1.85, 2.3.1.86
   H(+) + 3-Oxodecanoyl-[acp] + NADPH <=> (3R)-3-Hydroxydecanoyl-[acyl-carrier protein] + NADP(+)  (intracellular)
   Genes: FASN

27. (3R)-3-Hydroxybutanoyl-[acyl-carrier-protein] hydro-lyase (MNXR141_i), EC 2.3.1.85, 2.3.1.86, 4.2.1.58, 4.2.1.59, 4.2.1.60, 4.2.1.61
   H2O + trans-Dec-2-enoyl-[acp] <=> (3R)-3-Hydroxydecanoyl-[acyl-carrier protein]  (intracellular)
   Genes: FASN

28. Octanoyl-[acyl-carrier protein]:malonyl-CoA C-acyltransferase(decarboxylating, oxoacyl- and enoyl-reducing and thioester-hydrolysing) (MNXR1848_i), EC 1.3.1.10, 2.3.1.85
   H(+) + trans-Oct-2-enoyl-[acp] + NADPH <=> NADP(+) + octanoyl-[acyl-carrier protein]  (intracellular)
   Genes: FASN

29. (3R)-3-Hydroxyoctanoyl-[acyl-carrier-protein]:NADP+ oxidoreductase (MNXR196_i), EC 1.1.1.100, 2.3.1.85, 2.3.1.86
   H(+) + 3-Oxooctanoyl-[acp] + NADPH <=> (3R)-3-Hydroxyoctanoyl-[acyl-carrier protein] + NADP(+)  (intracellular)
   Genes: FASN

30. (3R)-3-Hydroxybutanoyl-[acyl-carrier-protein] hydro-lyase (MNXR152_i), EC 2.3.1.85, 2.3.1.86, 4.2.1.58, 4.2.1.59, 4.2.1.61
   H2O + trans-Oct-2-enoyl-[acp] <=> (3R)-3-Hydroxyoctanoyl-[acyl-carrier protein]  (intracellular)
   Genes: FASN

31. Hexanoyl-[acyl-carrier protein]:oxoacyl- and enoyl-reducing and thioester-hydrolysing) (MNXR1846_i), EC 1.3.1.10, 2.3.1.85
   H(+) + trans-Hex-2-enoyl-[acp] + NADPH <=> Hexanoyl-[acp] + NADP(+)  (intracellular)
   Genes: FASN

32. hexanoyl-[acyl-carrier protein]:malonyl-[acyl-carrier-protein] C-acyltransferase (decarboxylating) (MNXR36126_i), EC 2.3.1.179, 2.3.1.180, 2.3.1.41, 2.3.1.85, 2.3.1.86
   CO(2) + 3-Oxooctanoyl-[acp] + holo-[acyl-carrier protein] <=> carboxyacetyl-[acyl-carrier protein] + Hexanoyl-[acp]  (intracellular)
   Genes: OXSM or FASN

33. Hexanoyl-[acyl-carrier protein]:malonyl-CoA C-acyltransferase(decarboxylating, oxoacyl- and enoyl-reducing) (MNXR1845_i), EC 1.3.1.9, 2.3.1.86
   H(+) + NADH(2-) + trans-Hex-2-enoyl-[acp] <=> Hexanoyl-[acp] + NAD(+)  (intracellular)
   Genes: FASN

34. Octanoyl-[acyl-carrier protein]:malonyl-CoA C-acyltransferase(decarboxylating, oxoacyl- and enoyl-reducing) (MNXR1847_i), EC 1.3.1.9, 2.3.1.86
   H(+) + NADH(2-) + trans-Oct-2-enoyl-[acp] <=> NAD(+) + octanoyl-[acyl-carrier protein]  (intracellular)
   Genes: FASN

35. Butyryl-[acyl-carrier protein]:malonyl-CoA C-acyltransferase(decarboxylating, oxoacyl- and enoyl-reducing) (MNXR1843_i), EC 1.3.1.9, 2.3.1.86
   H(+) + NADH(2-) + But-2-enoyl-[acyl-carrier protein] <=> Butyryl-[acp] + NAD(+)  (intracellular)
   Genes: FASN

36. butyryl-[acyl-carrier protein]:malonyl-[acyl-carrier-protein] C-acyltransferase (decarboxylating) (MNXR36125_i), EC 2.3.1.179, 2.3.1.180, 2.3.1.41, 2.3.1.85, 2.3.1.86
   CO(2) + 3-Oxohexanoyl-[acp] + holo-[acyl-carrier protein] <=> carboxyacetyl-[acyl-carrier protein] + Butyryl-[acp]  (intracellular)
   Genes: OXSM or FASN

37. Butyryl-[acyl-carrier protein]:malonyl-CoA C-acyltransferase(decarboxylating, oxoacyl- and enoyl-reducing and thioester-hydrolysing) (MNXR1844_i), EC 1.3.1.10
   H(+) + But-2-enoyl-[acyl-carrier protein] + NADPH <=> Butyryl-[acp] + NADP(+)  (intracellular)
   Genes: FASN

38. (3R)-3-Hydroxyhexanoyl-[acyl-carrier-protein]:NADP+ oxidoreductase (MNXR195_i), EC 1.1.1.100, 2.3.1.85, 2.3.1.86
   H(+) + 3-Oxohexanoyl-[acp] + NADPH <=> (R)-3-Hydroxyhexanoyl-[acp] + NADP(+)  (intracellular)
   Genes: FASN

39. (3R)-3-Hydroxybutanoyl-[acyl-carrier-protein] hydro-lyase (MNXR151_i), EC 2.3.1.85, 2.3.1.86, 4.2.1.58, 4.2.1.59
   H2O + trans-Hex-2-enoyl-[acp] <=> (R)-3-Hydroxyhexanoyl-[acp]  (intracellular)
   Genes: FASN

40. (3R)-3-Hydroxybutanoyl-[acyl-carrier protein]:NADP+ oxidoreductase (MNXR15709_i), EC 1.1.1.100, 2.3.1.85, 2.3.1.86
   H(+) + acetoacetyl-[acyl-carrier protein] + NADPH <=> NADP(+) + (3R)-3-Hydroxybutanoyl-[acyl-carrier protein]  (intracellular)
   Genes: FASN

41. (3R)-3-Hydroxybutanoyl-[acyl-carrier-protein] hydro-lyase (MNXR7646_i), EC 4.2.1.58, 4.2.1.59
   H2O + But-2-enoyl-[acyl-carrier protein] <=> (3R)-3-Hydroxybutanoyl-[acyl-carrier protein]  (intracellular)
   Genes: FASN

42. R07763 (MNXR192_i), EC 1.1.1.100
   H(+) + 3-Oxostearoyl-[acp] + NADPH <=> 3-Hydroxyoctadecanoyl-[acp] + NADP(+)  (intracellular)
   Genes: HSD17B12

43. R07764 (MNXR148_i), EC 4.2.1.134
   H2O + (2E)-Octadecenoyl-[acp] <=> 3-Hydroxyoctadecanoyl-[acp]  (intracellular)
   Genes: HACD2

44. Octanoyl-[acyl-carrier protein]:malonyl-[acyl-carrier-protein] C-acyltransferase (decarboxylating) (MNXR36127_i), EC 2.3.1.179, 2.3.1.180, 2.3.1.41, 2.3.1.85, 2.3.1.86
   CO(2) + 3-Oxodecanoyl-[acp] + holo-[acyl-carrier protein] <=> carboxyacetyl-[acyl-carrier protein] + octanoyl-[acyl-carrier protein]  (intracellular)
   Genes: OXSM or FASN

45. Acyl-[acyl-carrier-protein]:malonyl-[acyl-carrier-protein] C-acyltransferase (decarboxylating) (MNXR36022_i), EC 2.3.1.179, 2.3.1.180, 2.3.1.41, 2.3.1.85, 2.3.1.86
   acetyl-[acyl-carrier protein] + carboxyacetyl-[acyl-carrier protein] <=> acetoacetyl-[acyl-carrier protein] + CO(2) + holo-[acyl-carrier protein]  (intracellular)
   Genes: FASN or OXSM

46. Malonyl-CoA:[acyl-carrier-protein] S-malonyltransferase (MNXR35619_i), EC 2.3.1.0, 2.3.1.39, 2.3.1.85, 2.3.1.86
   CoA + carboxyacetyl-[acyl-carrier protein] <=> malonyl-CoA(5-) + holo-[acyl-carrier protein]  (intracellular)
   Genes: MCAT or FASN

47. acetyl-CoA:[acyl-carrier-protein] S-acetyltransferase (MNXR35617_i), EC 2.3.1.179, 2.3.1.180, 2.3.1.38, 2.3.1.41, 2.3.1.85, 2.3.1.86
   CoA + acetyl-[acyl-carrier protein] <=> acetyl-CoA(4-) + holo-[acyl-carrier protein]  (intracellular)
   Genes: FASN

48. Acetyl-CoA:carbon-dioxide ligase (ADP-forming) (MNXR358_i), EC 6.4.1.2
   H(+) + malonyl-CoA(5-) + ADP + phosphate <=> acetyl-CoA(4-) + ATP + bicarbonate  (intracellular)
   Genes: ACACA

49. Palmitate:CoA ligase (AMP-forming) (MNXR2003_i), EC 6.2.1.12, 6.2.1.3
   diphosphate(3-) + AMP + palmitoyl-CoA <=> palmitate + CoA + ATP  (intracellular)
   Genes: ACSL1 or ACSL4 or ACSL3 or ACSL6 or LOC100025546 or ACSBG1 or ACSL5 or PPT2 or PPT1

Genes: FASN, OLAH, OXSM, LOC100020799, MCAT, ACSL1, ACSL4, ACSL3, ACSL6, LOC100025546, ACSBG1, ACSL5, PPT2, PPT1, ACACA, HSD17B12, HACD2, LOC100013660, TECR, SCD, SCD5